Pyrimidine catabolism in an organism or community that the file does not name
Subsystem of SRR9222212.asm1 (Gibbons-Lab/2021_microbiome_course_data), a genome-scale metabolic model of an organism or community that the file does not name. It holds 5 reactions and 4 genes.
The model file names no subsystems; reactions are grouped by the subsystem or pathway that their identifiers have in BiGG, VMH, KEGG or MetaCyc, so a group may be only a fragment of its pathway.

1. Dihydropyrimidinase (5,6-dihydrouracil), EC 3.5.2.2
   5,6-dihydrouracil + H2O → N-Carbamoyl-beta-alanine + H+  (cytosol)
   Genes: k141_208_65

2. Dihydropyrimidinase (dihydrothymine), EC 3.5.2.2
   5,6-Dihydrothymine + H2O → 3-Ureidoisobutyrate + H+  (cytosol)
   Genes: k141_208_65

3. Beta-ureidopropionase (D-3-amino-isobutanoate forming)
   3-Ureidoisobutyrate + H2O + 2 H+ → D-3-Amino-isobutanoate + CO2 + Ammonium  (cytosol)

4. Dihydrouracil dehydrogenase (NADP), EC 1.3.1.2
   5,6-dihydrouracil + NADP+ ⇌ H+ + NADPH + Uracil  (cytosol)
   Genes: k141_102_72 or k141_160_5 or k141_194_38

5. Dihydrothymin dehydrogenase (NADP), EC 1.3.1.2
   5,6-Dihydrothymine + NADP+ ⇌ H+ + NADPH + Thymine  (cytosol)
   Genes: k141_102_72 or k141_160_5 or k141_194_38

Genes: k141_208_65, k141_102_72, k141_160_5, k141_194_38